One subsystem of AGORA2 Haemophilus influenzae PittHH, a genome-scale metabolic model of Haemophilus influenzae PittHH, version 2.01: 7 reactions and 3 genes.
Reactions are grouped by the subsystem they have in other AGORA2 strains.

1. Chloramphenicol Microbiota nitroreduction
   Chloramphenicol + H+ + NADPH <-> H2O + NADP+ + Nitrosochloramphenicol  (cytoplasm)
   Genes: 374932.4.807.peg or 374932.4.808.peg

2. Clonazepam Microbiota nitroreduction
   Clonazepam + 3 H+ + 3 NADPH <-> 7-Aminoclonazepam + 2 H2O + 3 NADP+  (cytoplasm)
   Genes: 374932.4.807.peg or 374932.4.808.peg

3. Cytosine Deaminase (5-Fluorocytosine)
   5-Fluorocytosine + H2O + H+ -> 5-Fluorouracil + Ammonium  (cytoplasm)
   Genes: 374932.4.543.peg

4. Nitrazepam Microbiota nitroreduction
   3 H+ + 3 NADPH + Nitrazepam, Benzalin, Neozepam <-> 7-Amino Nitrozepam + 2 H2O + 3 NADP+  (cytoplasm)
   Genes: 374932.4.807.peg or 374932.4.808.peg

5. Selenate reductase (2-demethylmenaquinone), periplasmatic
   2-Demethylmenaquinol 8 [cytoplasm] + selenate [periplasm] -> 2-Demethylmenaquinone 8 [cytoplasm] + H2O [periplasm] + selenite [periplasm]

6. Selenate reductase (Menaquinol), periplasmatic
   Menaquinol 8 [cytoplasm] + selenate [periplasm] -> H2O [periplasm] + Menaquinone 8 [cytoplasm] + selenite [periplasm]

7. NAD(P) transhydrogenase, periplasmatic, EC 1.6.1.1
   2 H+ [periplasm] + NADH [cytoplasm] + NADP+ [cytoplasm] -> 2 H+ [cytoplasm] + NAD+ [cytoplasm] + NADPH [cytoplasm]

Genes: 374932.4.807.peg, 374932.4.808.peg, 374932.4.543.peg

Subsystem: Drug metabolism